SGB_021 (petemeng/metagenomics-best-practices): assimilatory sulfate reduction III
Organism: an organism or community that the file does not name
5 reactions and 5 genes.

reaction | equation | compartment | EC | gene rule | PMID
ATP:sulfate adenylyltransferase | ATP + Sulfate ⇌ PPi + APS | cytosol | 2.7.7.4 | SGB_021__k141_868_6 and SGB_021__k141_868_7 | -
AMP,sulfite:thioredoxin-disulfide oxidoreductase(adenosine-5'-phosphosulfate-forming) | APS + trdrd → H+ + AMP + Sulfite + trdox | cytosol | 1.8.4.10 | SGB_021__k141_49883_2 | -
hydrogen-sulfide:NADP+ oxidoreductase | 3 H+ + 3 NADPH + Sulfite → 3 H2O + 3 NADP + H2S | cytosol | 1.8.1.2 | SGB_021__k141_10506_7 and SGB_021__k141_27401_5 | -
Hydrogen selenide:NADP+ oxidoreductase | 3 H2O + 4 NADP + Selenide ⇌ 2 H+ + 4 NADPH + Selenite | cytosol | 1.8.1.2 | SGB_021__k141_10506_7 and SGB_021__k141_27401_5 | -
ATP:selenate adenylyltransferase | ATP + Selenate → PPi + H+ + Adenylylselenate | cytosol | 2.7.7.4 | SGB_021__k141_868_6 and SGB_021__k141_868_7 | -